Thiamine metabolism in Chlamydophila caviae (strain GPIC)
Subsystem of Path2Models BMID000000140441, a genome-scale metabolic model of Chlamydophila caviae (strain GPIC). It holds 6 reactions and 9 genes.
The model assigns no subsystems; reactions are grouped by the KEGG pathway of their KEGG reaction, so a group may be only a fragment of its pathway. Arrows are two-way because the pipeline did not curate directions.

- L-cysteine zwitterion + [Enzyme]-cysteine <=> L-alanine zwitterion + [Enzyme]-S-sulfanylcysteine in the intracellular. L-cysteine:[ThiI] sulfurtransferase (EC 2.8.1.7), encoded by CCA00053 or CCA00400 or CCA00905.
- H(+) + ADP + 4-methyl-5-(2-phosphonatooxyethyl)thiazole(2-) <=> ATP + 5-(2-hydroxyethyl)-4-methylthiazole in the intracellular. ATP:4-methyl-5-(2-hydroxyethyl)-thiazole 2-phosphotransferase (EC 2.7.1.50), encoded by CCA00204 or MetaCyc_GH8L_218_MONOMER.
- H(+) + 2-Methyl-4-amino-5-hydroxymethylpyrimidine diphosphate + 4-methyl-5-(2-phosphonatooxyethyl)thiazole(2-) <=> diphosphate(3-) + thiamine(1+) monophosphate(2-) in the intracellular. 2-methyl-4-amino-5-hydroxymethylpyrimidine-diphosphate:4-methyl-5-(2-phosphoethyl)-thiazole 2-methyl-4-aminopyridine-5-methenyltransferase (EC 2.5.1.3), encoded by CCA00203 or MetaCyc_GH8L_217_MONOMER.
- ATP + thiamine(1+) monophosphate(2-) <=> ADP + Thiamine diphosphate in the intracellular. ATP:thiamin-phosphate phosphotransferase (EC 2.7.4.16), no gene assigned.
- H(+) + pyruvate + D-glyceraldehyde 3-phosphate <=> CO(2) + 1-deoxy-D-xylulose 5-phosphate(2-) in the intracellular. 1-Deoxy-D-xylulose-5-phosphate pyruvate-lyase (carboxylating) (EC 2.2.1.7), encoded by CCA00304 or MetaCyc_GH8L_319_MONOMER.
- 2-(2-carboxy-4-methylthiazol-5-yl)ethyl phosphate <=> (R,Z)- 2-(2-carboxy-4-methylthiazol-5(2H)-ylidene)ethyl phosphate in the intracellular. 2-(2-carboxy-4-methylthiazol-5-yl)ethyl phosphate isomerase (EC 5.3.99.10), no gene assigned.

Genes: CCA00053, CCA00400, CCA00905, CCA00204, MetaCyc_GH8L_218_MONOMER, CCA00203, MetaCyc_GH8L_217_MONOMER, CCA00304, MetaCyc_GH8L_319_MONOMER